AGORA2 Streptococcus agalactiae CCUG 49100: Vitamin A metabolism
Organism: Streptococcus agalactiae CCUG 49100
4 reactions and 6 genes.

1. Retinol Dehydrogenase (All-Trans) (RDH1), EC 1.1.1.1, 1.1.1.105
   NAD+ + All-trans-Retinol ⇌ H+ + NADH + All-trans-Retinal  (cytosol)
   Genes: SAG0080_RS120405 or SAG0080_RS120410 or QOR44_RS07990 [WP_001200719.1]

2. Retinol Isomerase (11-Cis) (RETI1), EC 5.2.1.7
   All-trans-Retinol ⇌ 11-cis-retinol  (cytosol)
   Genes: tpiA [WP_000087883.1]

3. Long-Chain-Alcohol O-Fatty-Acyltransferase (HMR_6671), EC 2.3.1.75, 2.3.1.76, 2.3.1.135
   Palmitoyl-CoA (n-C16:0CoA) + 11-cis-retinol ⇌ 11-Cis-Retinyl-Palmitate + CoA  (cytosol)
   Genes: SAG0080_RS113265 or WP_032455382.1

4. Acyl-CoA:retinol O-acyltransferase (RTNLAT)
   Acyl coenzyme A + All-trans-Retinol ⇌ Retinyl Ester + CoA + H+  (cytosol)
   Genes: WP_032455382.1 or SAG0080_RS113265

Genes: SAG0080_RS113265, WP_032455382.1, SAG0080_RS120405, SAG0080_RS120410, QOR44_RS07990, tpiA